A KEGG organism pathway
Organism: Parazoarcus communis (Prokaryotes > Bacteria > Betaproteobacteria > Parazoarcus) (part 7 of 9)
Derived from the reference map by orthology, which does not show that the pathway is active here.

Further reactions
- Retinol <=> Retinal. Retinol + NAD+ <=> Retinal + NADH + H+ (R02124, EC 1.1.1.1). Catalysed by S-(hydroxymethyl)glutathione dehydrogenase / alcohol dehydrogenase: CEW83_02100.
- CoA <=> Acyl-carrier protein. CoA + Apo-[acyl-carrier protein] <=> Adenosine 3',5'-bisphosphate + Acyl-carrier protein (R01625, EC 2.7.8.7). Catalysed by holo-[acyl-carrier protein] synthase: CEW83_04220.
- Acyl-carrier protein <=> Pantetheine 4'-phosphate. Acyl-carrier protein + H2O <=> Pantetheine 4'-phosphate + Apo-[acyl-carrier protein] (R01623, EC 3.1.4.14). Catalysed by acyl carrier protein phosphodiesterase: CEW83_07125.
- Acetyl-CoA <=> Malonyl-CoA. Malonyl-CoA <=> Acetyl-CoA + CO2 (R00233, EC 4.1.1.9). Catalysed by malonyl-CoA decarboxylase: CEW83_18250.
- Acetoacetyl-CoA <=> Acetoacetate. Succinyl-CoA + Acetoacetate <=> Succinate + Acetoacetyl-CoA (R00410, EC 2.8.3.5). Catalysed by 3-oxoacid CoA-transferase: CEW83_02505, CEW83_18655.
- Acetoacetyl-CoA <=> Acetoacetate. ATP + Acetoacetate + CoA <=> AMP + Diphosphate + Acetoacetyl-CoA (R01357, EC 6.2.1.16). Catalysed by acetoacetyl-CoA synthetase: CEW83_06220.
- Acetoacetyl-CoA <=> (S)-3-Hydroxybutanoyl-CoA. (S)-3-Hydroxybutanoyl-CoA + NADP+ <=> Acetoacetyl-CoA + NADPH + H+ (R01976, EC 1.1.1.157). Catalysed by 3-hydroxybutyryl-CoA dehydrogenase: CEW83_00345, CEW83_02635, CEW83_03885, paaC.
- (S)-3-Hydroxybutanoyl-CoA <=> (R)-3-Hydroxybutanoyl-CoA (R03276, EC 5.1.2.3). Catalysed by 3-hydroxyacyl-CoA dehydrogenase / enoyl-CoA hydratase / 3-hydroxybutyryl-CoA epimerase: CEW83_12640.
- (R)-3-Hydroxybutanoyl-CoA <=> Poly-beta-hydroxybutyrate. n (R)-3-Hydroxybutanoyl-CoA <=> Poly-beta-hydroxybutyrate + n CoA (R04254, EC 2.3.1.304). Catalysed by poly[(R)-3-hydroxyalkanoate] polymerase subunit PhaC: CEW83_00270, CEW83_02175, CEW83_16865.
- 3-Oxopropanoate <=> beta-Alanine. L-Alanine + 3-Oxopropanoate <=> Pyruvate + beta-Alanine (R00907, EC 2.6.1.18). Catalysed by beta-alanine--pyruvate transaminase: CEW83_00885.
- Propanoyl-CoA <=> Propanoyl phosphate. Propanoyl-CoA + Orthophosphate <=> Propanoyl phosphate + CoA (R00921, EC 2.3.1.8). Catalysed by phosphate acetyltransferase: pta, CEW83_12440.
- Propanoyl-CoA <=> 2-Methylacetoacetyl-CoA. Propanoyl-CoA + Acetyl-CoA <=> CoA + 2-Methylacetoacetyl-CoA (R00927, EC 2.3.1.16). Catalysed by acetyl-CoA acyltransferase: CEW83_02640, CEW83_12620.
- 2,5-Dichloro-4-oxohex-2-enedioate <=> 2,5-Dichloro-carboxymethylenebut-2-en-4-olide. 2,5-Dichloro-carboxymethylenebut-2-en-4-olide + H2O <=> 2,5-Dichloro-4-oxohex-2-enedioate (R06835, EC 3.1.1.45). Catalysed by carboxymethylenebutenolidase: CEW83_17065.
- L-Glutamate <=> L-Glutamine. L-Glutamine + H2O <=> L-Glutamate + Ammonia (R00256, EC 3.5.1.2, 6.3.5.5). Catalysed by glutaminase: CEW83_15455; carbamoyl-phosphate synthase small subunit: CEW83_20885.
- L-Glutamate <=> D-Glutamate (R00260, EC 5.1.1.3). Catalysed by glutamate racemase: CEW83_09950.
- 2-Oxoglutarate <=> L-Glutamate. 2 L-Glutamate + NADP+ <=> L-Glutamine + 2-Oxoglutarate + NADPH + H+ (R00114, EC 1.4.1.13). Catalysed by glutamate synthase (NADPH) large chain: CEW83_12460; glutamate synthase (NADPH) small chain: gltD.
- L-Glutamate <=> (S)-1-Pyrroline-5-carboxylate. (S)-1-Pyrroline-5-carboxylate + NAD+ + 2 H2O <=> L-Glutamate + NADH + H+ (R00707, EC 1.2.1.88). Catalysed by RHH-type transcriptional regulator, proline utilization regulon repressor / proline dehydrogenase / delta 1-pyrroline-5-carboxylate dehydrogenase: putA.
- 2-Oxoglutarate <=> L-Glutamate. L-Glutamate + NAD+ + H2O <=> 2-Oxoglutarate + Ammonia + NADH + H+ (R00243, EC 1.4.1.2, 1.4.1.3). Catalysed by glutamate dehydrogenase (NAD(P)+): CEW83_14670; glutamate dehydrogenase: CEW83_19330.
- L-erythro-4-Hydroxyglutamate <=> L-1-Pyrroline-3-hydroxy-5-carboxylate. L-1-Pyrroline-3-hydroxy-5-carboxylate + NAD+ + 2 H2O <=> L-erythro-4-Hydroxyglutamate + NADH + H+ (R04444, EC 1.2.1.88). Catalysed by RHH-type transcriptional regulator, proline utilization regulon repressor / proline dehydrogenase / delta 1-pyrroline-5-carboxylate dehydrogenase: putA.
- L-erythro-4-Hydroxyglutamate <=> L-1-Pyrroline-3-hydroxy-5-carboxylate. L-1-Pyrroline-3-hydroxy-5-carboxylate + NADP+ + 2 H2O <=> L-erythro-4-Hydroxyglutamate + NADPH + H+ (R04445, EC 1.2.1.88). Catalysed by RHH-type transcriptional regulator, proline utilization regulon repressor / proline dehydrogenase / delta 1-pyrroline-5-carboxylate dehydrogenase: putA.
- L-erythro-4-Hydroxyglutamate <=> L-4-Hydroxyglutamate semialdehyde. L-erythro-4-Hydroxyglutamate + NADH + H+ <=> L-4-Hydroxyglutamate semialdehyde + NAD+ + H2O (R05051, EC 1.2.1.88). Catalysed by RHH-type transcriptional regulator, proline utilization regulon repressor / proline dehydrogenase / delta 1-pyrroline-5-carboxylate dehydrogenase: putA.
- (4R)-4-Hydroxy-2-oxoglutarate <=> L-erythro-4-Hydroxyglutamate. D-Aspartate + (4R)-4-Hydroxy-2-oxoglutarate <=> Oxaloacetate + L-erythro-4-Hydroxyglutamate (R05053, EC 2.6.1.21). Catalysed by D-alanine transaminase: CEW83_15230.
- Glyoxylate <=> Glycolate. Glycolate + Acceptor <=> Glyoxylate + Reduced acceptor (R00476, EC 1.1.99.14). Catalysed by glycolate dehydrogenase FAD-linked subunit: CEW83_10285; glycolate dehydrogenase FAD-binding subunit: CEW83_10280; glycolate dehydrogenase iron-sulfur subunit: CEW83_10275.
- Hydroxypyruvate <=> 2-Hydroxy-3-oxopropanoate (R01394, EC 5.3.1.22). Catalysed by hydroxypyruvate isomerase: hyi (CEW83_01935).
- Glycine <=> L-Threonine. L-Threonine <=> Glycine + Acetaldehyde (R00751, EC 4.1.2.48). Catalysed by threonine aldolase: CEW83_07215.
- Ammonia <=> Hydroxylamine. Ammonia + NAD+ + H2O <=> Hydroxylamine + NADH + H+ (R00143, EC 1.7.99.1). Catalysed by nitrite reductase (NO-forming) / hydroxylamine reductase: CEW83_06745.
- L-Aspartate <=> D-Aspartate (R00491, EC 5.1.1.13). Catalysed by aspartate racemase: CEW83_11375.
- Pyruvate <=> (S)-Lactate. (S)-Lactate + 2 Ferricytochrome c <=> Pyruvate + 2 Ferrocytochrome c + 2 H+ (R00196, EC 1.1.2.3). Catalysed by L-lactate dehydrogenase (cytochrome): lldD (CEW83_00245).
- Acetate <=> Acetyl-CoA. ATP + Acetate + CoA <=> ADP + Acetyl-CoA + Orthophosphate (R00229, EC 6.2.1.13). Catalysed by acetate---CoA ligase (ADP-forming): CEW83_16505.
- Acetate <=> Acetyl adenylate. ATP + Acetate <=> Diphosphate + Acetyl adenylate (R00316, EC 6.2.1.1). Catalysed by acetyl-CoA synthetase: acs.
- Acetyl adenylate <=> Acetyl-CoA. Acetyl adenylate + CoA <=> AMP + Acetyl-CoA (R00236, EC 6.2.1.1). Catalysed by acetyl-CoA synthetase: acs.
- Acetaldehyde <=> Acetate. Acetaldehyde + NAD+ + H2O <=> Acetate + NADH + H+ (R00710, EC 1.2.1.3). Catalysed by aldehyde dehydrogenase (NAD+): CEW83_06495.
- Acetaldehyde <=> Acetate. Acetaldehyde + NADP+ + H2O <=> Acetate + NADPH + H+ (R00711, EC 1.2.1.-). Catalysed by aldehyde dehydrogenase: CEW83_09260.
- Pyruvate <=> (R)-Lactate. (R)-Lactate + 2 Ferricytochrome c <=> Pyruvate + 2 Ferrocytochrome c + 2 H+ (R00197, EC 1.1.2.4). Catalysed by D-lactate dehydrogenase (cytochrome): CEW83_12680.
- Acetyl phosphate <=> Acetate. Acetyl phosphate + H2O <=> Acetate + Orthophosphate (R00317, EC 3.6.1.7). Catalysed by acylphosphatase: CEW83_07225.
- Pyruvate <=> L-Cysteine. L-Cysteine + H2O <=> Hydrogen sulfide + Pyruvate + Ammonia (R00782, EC 4.4.1.13). Catalysed by cysteine-S-conjugate beta-lyase: CEW83_11700.
- L-Cystine <=> Thiocysteine. L-Cystine + H2O <=> Pyruvate + Ammonia + Thiocysteine (R02408, EC 4.4.1.13). Catalysed by cysteine-S-conjugate beta-lyase: CEW83_11700.
- Pyruvate <=> D-Alanine. D-Alanine + 2-Oxoglutarate <=> Pyruvate + D-Glutamate (R01148, EC 2.6.1.21). Catalysed by D-alanine transaminase: CEW83_15230.
- D-Alanine <=> D-Alanyl-D-alanine. ATP + 2 D-Alanine <=> ADP + Orthophosphate + D-Alanyl-D-alanine (R01150, EC 6.3.2.4). Catalysed by D-alanine-D-alanine ligase: CEW83_18430.
- Pyruvate <=> D-Alanine. D-Amino acid + Pyruvate <=> 2-Oxo acid + D-Alanine (R01344, EC 2.6.1.21). Catalysed by D-alanine transaminase: CEW83_15230.
- Pyruvate <=> Mercaptopyruvate. Mercaptopyruvate + Thioredoxin <=> Hydrogen sulfide + Pyruvate + Thioredoxin disulfide (R03105, EC 2.8.1.2). Catalysed by thiosulfate/3-mercaptopyruvate sulfurtransferase: CEW83_08750, CEW83_09945.
- L-Cysteine <=> D-Cysteine (R00903, EC 5.1.1.10). Catalysed by amino-acid racemase: CEW83_05570.
- L-Cysteine + [Enzyme]-cysteine <=> [Enzyme]-S-sulfanylcysteine. [Enzyme]-cysteine + L-Cysteine <=> [Enzyme]-S-sulfanylcysteine + L-Alanine (R07460, EC 2.8.1.7). Catalysed by cysteine desulfurase: CEW83_04895, CEW83_04900, nifS (CEW83_19560).
- Sulfoacetaldehyde <=> Acetyl phosphate. Sulfoacetaldehyde + Orthophosphate <=> Acetyl phosphate + Sulfite (R05651, EC 2.3.3.15). Catalysed by sulfoacetaldehyde acetyltransferase: xsc (CEW83_03225), xsc (CEW83_03355).
- Taurine <=> Sulfoacetaldehyde. Taurine + H2O + 2 Ferricytochrome c <=> Sulfoacetaldehyde + Ammonia + 2 Ferrocytochrome c + 2 H+ (R01685, EC 1.4.2.-). Catalysed by taurine dehydrogenase small subunit: CEW83_03195; taurine dehydrogenase large subunit: CEW83_03190.
- Methylglyoxal <=> Hydroxyacetone. Methylglyoxal + NADPH + H+ <=> Hydroxyacetone + NADP+ (R02528, EC 1.1.1.-). Catalysed by NADP-dependent alcohol dehydrogenase: CEW83_02240.
- Phosphoenolpyruvate <=> Pyruvate. Nucleoside triphosphate + Pyruvate <=> NDP + Phosphoenolpyruvate (R02320, EC 2.7.1.40). Catalysed by pyruvate kinase: pyk.
- Oxaloacetate <=> L-Aspartate. L-Aspartate + H2O + Oxygen <=> Oxaloacetate + Ammonia + Hydrogen peroxide (R00357, EC 1.4.3.16). Catalysed by L-aspartate oxidase: CEW83_04150.
- Oxaloacetate <=> Pyruvate. Oxaloacetate + 2 Sodium cation <=> Pyruvate + CO2 + 2 Sodium cation (R12212, EC 7.2.4.2). Catalysed by carboxybiotin decarboxylase: CEW83_11080.
- Glyoxylate <=> Glycolate. Glycolate + NAD+ <=> Glyoxylate + NADH + H+ (R00717, EC 1.1.1.29). Catalysed by glycerate dehydrogenase: CEW83_02755, CEW83_05860.
- 2-Oxoglutarate <=> Succinyl-CoA. 2-Oxoglutarate + CoA + NAD+ <=> Succinyl-CoA + CO2 + NADH + H+ (R08549, EC 1.2.1.105). Catalysed by 2-oxoglutarate dehydrogenase E1 component: CEW83_01390; dihydrolipoyl dehydrogenase: lpdA; 2-oxoglutarate dehydrogenase E2 component (dihydrolipoamide succinyltransferase): CEW83_01395.
- D-Glutamate <=> D-Glutamine. D-Glutamine + H2O <=> D-Glutamate + Ammonia (R01579, EC 3.5.1.2). Catalysed by glutaminase: CEW83_15455.
- L-Glutamine <=> D-Glutamine (R00579, EC 5.1.1.10). Catalysed by amino-acid racemase: CEW83_05570.
- (3S)-Citramalyl-CoA <=> (S)-2-Methylmalate. Succinyl-CoA + (S)-2-Methylmalate <=> Succinate + (3S)-Citramalyl-CoA (R03154, EC 2.8.3.22). Catalysed by itaconate CoA-transferase: CEW83_02960.
- 5'-Methylthioadenosine <=> 5'-S-Methyl-5'-thioinosine. 5'-Methylthioadenosine + H2O <=> 5'-S-Methyl-5'-thioinosine + Ammonia (R09660, EC 3.5.4.31). Catalysed by 5-methylthioadenosine/S-adenosylhomocysteine deaminase: CEW83_20830.
- 5'-S-Methyl-5'-thioinosine <=> S-Methyl-5-thio-D-ribose 1-phosphate. 5'-S-Methyl-5'-thioinosine + Orthophosphate <=> Hypoxanthine + S-Methyl-5-thio-D-ribose 1-phosphate (R09668, EC 2.4.2.44). Catalysed by 5'-methylthioinosine phosphorylase: CEW83_04805.
- Succinate semialdehyde <=> 2,4-Dihydroxyhept-2-enedioate. Succinate semialdehyde + Pyruvate <=> 2,4-Dihydroxyhept-2-enedioate (R01647, EC 4.1.2.52). Catalysed by 4-hydroxy-2-oxoheptanedioate aldolase: CEW83_16440.
- 4-Hydroxybutanoic acid <=> Succinate semialdehyde. 4-Hydroxybutanoic acid + NAD+ <=> Succinate semialdehyde + NADH + H+ (R01644, EC 1.1.1.61). Catalysed by 4-hydroxybutyrate dehydrogenase: CEW83_15610.
- 2-Hydroxy-2,4-pentadienoate <=> 2-Hydroxy-6-oxonona-2,4-diene-1,9-dioate. 2-Hydroxy-2,4-pentadienoate + Succinate <=> 2-Hydroxy-6-oxonona-2,4-diene-1,9-dioate + H2O (R02603, EC 3.7.1.14). Catalysed by 2-hydroxy-6-oxonona-2,4-dienedioate hydrolase: CEW83_03590.
- 2-Hydroxy-2,4-pentadienoate <=> 2-Hydroxy-6-oxoocta-2,4,7-trienoate. 2-Hydroxy-6-oxoocta-2,4,7-trienoate + H2O <=> 2-Hydroxy-2,4-pentadienoate + Acrylic acid (R05362, EC 3.7.1.9). Catalysed by 2-hydroxymuconate-semialdehyde hydrolase: CEW83_03630.
- 2-Methylpropanoyl-CoA <=> 2-Methylprop-2-enoyl-CoA. 2-Methylpropanoyl-CoA + Acceptor <=> 2-Methylprop-2-enoyl-CoA + Reduced acceptor (R02661, EC 1.3.8.1, 1.3.8.7). Catalysed by butyryl-CoA dehydrogenase: CEW83_16895; acyl-CoA dehydrogenase: CEW83_02455.
- 2-Methylprop-2-enoyl-CoA <=> (S)-3-Hydroxyisobutyryl-CoA. 2-Methylprop-2-enoyl-CoA + H2O <=> (S)-3-Hydroxyisobutyryl-CoA (R04224, EC 4.2.1.17). Catalysed by enoyl-CoA hydratase: CEW83_03880, CEW83_10955; 3-hydroxyacyl-CoA dehydrogenase / enoyl-CoA hydratase / 3-hydroxybutyryl-CoA epimerase: CEW83_12640.
- (S)-Methylmalonate semialdehyde <=> Propanoyl-CoA. (S)-Methylmalonate semialdehyde + CoA + NAD+ <=> Propanoyl-CoA + CO2 + NADH + H+ (R00935, EC 1.2.1.27). Catalysed by malonate-semialdehyde dehydrogenase (acetylating) / methylmalonate-semialdehyde dehydrogenase: mmsA.
- (S)-Methylmalonate semialdehyde <=> Methylmalonate. (S)-Methylmalonate semialdehyde + NAD+ + H2O <=> Methylmalonate + NADH + H+ (R03869, EC 1.2.1.3). Catalysed by aldehyde dehydrogenase (NAD+): CEW83_06495.
- (S)-Methylmalonate semialdehyde <=> L-3-Aminoisobutanoate. L-Alanine + (S)-Methylmalonate semialdehyde <=> Pyruvate + L-3-Aminoisobutanoate (R04187, EC 2.6.1.18). Catalysed by beta-alanine--pyruvate transaminase: CEW83_00885.
- (9Z,12Z,15Z)-Octadecatrienoic acid <=> Phosphatidylcholine. Phosphatidylcholine + H2O <=> 1-Acyl-sn-glycero-3-phosphocholine + (9Z,12Z,15Z)-Octadecatrienoic acid (R07859, EC 3.1.1.4). Catalysed by phospholipase A1/A2: CEW83_20325.
- (9Z,12Z,15Z)-Octadecatrienoic acid <=> Phosphatidylcholine. Phosphatidylcholine + H2O <=> 2-Acyl-sn-glycero-3-phosphocholine + (9Z,12Z,15Z)-Octadecatrienoic acid (R07860, EC 3.1.1.32). Catalysed by phospholipase A1/A2: CEW83_20325.
- D-Phenylalanine <=> Phenylpyruvate. D-Phenylalanine + H2O + Quinone <=> Phenylpyruvate + Ammonia + Hydroquinone (R01374, EC 1.4.5.1). Catalysed by D-amino-acid dehydrogenase: CEW83_03365, CEW83_04395, CEW83_11355, CEW83_19250.
- Phenylpyruvate <=> 2-Hydroxyphenylacetate. Phenylpyruvate + Oxygen <=> 2-Hydroxyphenylacetate + CO2 (R01372, EC 1.13.11.27). Catalysed by 4-hydroxyphenylpyruvate dioxygenase: hppD.
- D-Phenylalanine <=> Phenylpyruvate. D-Phenylalanine + 2-Oxoglutarate <=> Phenylpyruvate + D-Glutamate (R01582, EC 2.6.1.21). Catalysed by D-alanine transaminase: CEW83_15230.
- 2-Phenylacetamide <=> Phenylacetic acid. 2-Phenylacetamide + H2O <=> Phenylacetic acid + Ammonia (R02540, EC 3.5.1.4). Catalysed by amidase: CEW83_00900, CEW83_03690, amiE (CEW83_15685).
- 2,5-Dihydroxybenzoate <=> Maleylpyruvate. 2,5-Dihydroxybenzoate + Oxygen <=> Maleylpyruvate (R02656, EC 1.13.11.4). Catalysed by gentisate 1,2-dioxygenase: CEW83_02855.
- Maleylpyruvate <=> 3-Fumarylpyruvate (R03868, EC 5.2.1.4). Catalysed by maleylpyruvate isomerase: maiA (CEW83_02840).
- 3-Fumarylpyruvate <=> Fumarate + Pyruvate. 3-Fumarylpyruvate + H2O <=> Fumarate + Pyruvate (R01085, EC 3.7.1.20). Catalysed by fumarylpyruvate hydrolase: CEW83_02850, CEW83_15370.
- L-Phenylalanine <=> 2-Phenylacetamide. L-Phenylalanine + Oxygen <=> 2-Phenylacetamide + CO2 (R00698, EC 1.11.1.21). Catalysed by catalase-peroxidase: katG (CEW83_16245).
- (S)-4-Hydroxymandelate <=> 4-Hydroxyphenylglyoxylate. (S)-4-Hydroxymandelate + Oxygen <=> 4-Hydroxyphenylglyoxylate + Hydrogen peroxide (R06633, EC 1.1.3.46). Catalysed by 4-hydroxymandelate oxidase: CEW83_18180.
- 4-Coumaryl alcohol <=> p-Hydroxyphenyl lignin (R04007, EC 1.11.1.21). Catalysed by catalase-peroxidase: katG.
- Coniferyl alcohol <=> Guaiacyl lignin (R02596, EC 1.11.1.21). Catalysed by catalase-peroxidase: katG.
- Sinapyl alcohol <=> Syringyl lignin (R03919, EC 1.11.1.21). Catalysed by catalase-peroxidase: katG.
- Itaconate <=> Itaconyl-CoA. ATP + Itaconate + CoA <=> ADP + Orthophosphate + Itaconyl-CoA (R02404, EC 6.2.1.5). Catalysed by succinyl-CoA synthetase alpha subunit: CEW83_10740; succinyl-CoA synthetase beta subunit: CEW83_10745.
- Itaconate <=> Itaconyl-CoA. Succinyl-CoA + Itaconate <=> Succinate + Itaconyl-CoA (R02407, EC 2.8.3.-). Catalysed by itaconate CoA-transferase: CEW83_02960.
- D-Fructose 6-phosphate <=> D-Fructose 1,6-bisphosphate. Diphosphate + D-Fructose 6-phosphate <=> Orthophosphate + D-Fructose 1,6-bisphosphate (R00764, EC 2.7.1.90). Catalysed by ATP-dependent phosphofructokinase / diphosphate-dependent phosphofructokinase: CEW83_08065.
- GTP <=> Guanosine 3'-diphosphate 5'-triphosphate. ATP + GTP <=> AMP + Guanosine 3'-diphosphate 5'-triphosphate (R00429, EC 2.7.6.5). Catalysed by GTP pyrophosphokinase: CEW83_04550; GTP diphosphokinase / guanosine-3',5'-bis(diphosphate) 3'-diphosphatase: CEW83_15745.
- Guanosine 3'-diphosphate 5'-triphosphate <=> Guanosine 3',5'-bis(diphosphate). Guanosine 3'-diphosphate 5'-triphosphate + H2O <=> Guanosine 3',5'-bis(diphosphate) + Orthophosphate (R03409, EC 3.6.1.11, 3.6.1.40). Catalysed by exopolyphosphatase / guanosine-5'-triphosphate,3'-diphosphate pyrophosphatase: ppx (CEW83_04540).
- Guanosine 3',5'-bis(diphosphate) <=> GDP. Guanosine 3',5'-bis(diphosphate) + H2O <=> GDP + Diphosphate (R00336, EC 3.1.7.2). Catalysed by GTP diphosphokinase / guanosine-3',5'-bis(diphosphate) 3'-diphosphatase: CEW83_15745.
- GDP <=> GTP. GTP + Pyruvate <=> GDP + Phosphoenolpyruvate (R00430, EC 2.7.1.40). Catalysed by pyruvate kinase: pyk.
- GTP <=> 3',5'-Cyclic GMP. GTP <=> 3',5'-Cyclic GMP + Diphosphate (R00434, EC 4.6.1.1). Catalysed by adenylate cyclase: CEW83_12215, CEW83_18265.
- Guanine <=> GMP. GMP + Diphosphate <=> Guanine + 5-Phospho-alpha-D-ribose 1-diphosphate (R01229, EC 2.4.2.22, 2.4.2.8). Catalysed by hypoxanthine phosphoribosyltransferase: CEW83_20015; xanthine phosphoribosyltransferase: xpt (CEW83_00150).
- Xanthine <=> Xanthosine 5'-phosphate. Xanthosine 5'-phosphate + Diphosphate <=> Xanthine + 5-Phospho-alpha-D-ribose 1-diphosphate (R02142, EC 2.4.2.22, 2.4.2.8). Catalysed by hypoxanthine phosphoribosyltransferase: CEW83_20015; xanthine phosphoribosyltransferase: xpt.
- Xanthosine 5'-phosphate <=> Xanthosine. Xanthosine 5'-phosphate + H2O <=> Xanthosine + Orthophosphate (R02719, EC 3.1.3.5). Catalysed by 5'/3'-nucleotidase: CEW83_00800.
- Xanthosine <=> Xanthine. Xanthosine + Orthophosphate <=> Xanthine + alpha-D-Ribose 1-phosphate (R02297, EC 2.4.2.1). Catalysed by purine/pyrimidine-nucleoside phosphorylase: CEW83_08015.
- dGTP <=> dGMP. dGTP + H2O <=> dGMP + Diphosphate (R01855, EC 3.6.1.-). Catalysed by XTP/dITP diphosphohydrolase: rdgB (CEW83_15645).
- dGTP <=> Deoxyguanosine. dGTP + H2O <=> Deoxyguanosine + Triphosphate (R01856, EC 3.1.5.1). Catalysed by dGTPase: CEW83_12465.
- Deoxyguanosine <=> dGMP. dGMP + H2O <=> Deoxyguanosine + Orthophosphate (R01968, EC 3.1.3.5). Catalysed by 5'/3'-nucleotidase: CEW83_00800.
- Dihydrofolate <=> Folate. Dihydrofolate + NAD+ <=> Folate + NADH + H+ (R02235, EC 1.5.1.3). Catalysed by dihydrofolate reductase: CEW83_19485.
- Folate <=> Tetrahydrofolate. Tetrahydrofolate + 2 NAD+ <=> Folate + 2 NADH + 2 H+ (R00937, EC 1.5.1.3). Catalysed by dihydrofolate reductase: CEW83_19485.
- Tetrahydrofolate <=> 10-Formyltetrahydrofolate. 10-Formyltetrahydrofolate + H2O <=> Formate + Tetrahydrofolate (R00944, EC 3.5.1.10). Catalysed by formyltetrahydrofolate deformylase: purU (CEW83_16630), purU (CEW83_16740), purU (CEW83_17165).
- Tetrahydrofolate <=> 10-Formyltetrahydrofolate. L-Methionyl-tRNA + 10-Formyltetrahydrofolate <=> Tetrahydrofolate + N-Formylmethionyl-tRNA (R03940, EC 2.1.2.9). Catalysed by methionyl-tRNA formyltransferase: CEW83_14605, CEW83_19890.
- Tetrahydrofolate <=> 5,10-Methenyltetrahydrofolate. 5'-Phosphoribosylglycinamide + 5,10-Methenyltetrahydrofolate + H2O <=> 5'-Phosphoribosyl-N-formylglycinamide + Tetrahydrofolate (R04326, EC 2.1.2.2). Catalysed by phosphoribosylglycinamide formyltransferase 1: CEW83_08905.
- Folate <=> Tetrahydrofolate. Tetrahydrofolate + 2 NADP+ <=> Folate + 2 NADPH + 2 H+ (R00940, EC 1.5.1.3). Catalysed by dihydrofolate reductase: CEW83_19485.
- Dihydrofolate <=> Folate. Dihydrofolate + NADP+ <=> Folate + NADPH + H+ (R02236, EC 1.5.1.3). Catalysed by dihydrofolate reductase: CEW83_19485.
- L-Methionine <=> Methanethiol. O-Acetyl-L-homoserine + Methanethiol <=> L-Methionine + Acetate (R00651, EC 2.5.1.49). Catalysed by O-acetylhomoserine (thiol)-lyase: CEW83_05845, CEW83_06115.
- Thiosulfate <=> Sulfite. Thiosulfate + Cyanide ion <=> Sulfite + Thiocyanate (R01931, EC 2.8.1.1). Catalysed by thiosulfate/3-mercaptopyruvate sulfurtransferase: CEW83_08750, CEW83_09945.
- Sulfate <=> Adenylyl sulfate. ADP + Sulfate <=> Orthophosphate + Adenylyl sulfate (R00530, EC 2.7.7.5). Catalysed by sulfate adenylyltransferase (ADP) / ATP adenylyltransferase: CEW83_07915.
- Adenylyl sulfate <=> P1,P4-Bis(5'-adenosyl)tetraphosphate. Adenylyl sulfate + ATP <=> Sulfate + P1,P4-Bis(5'-adenosyl)tetraphosphate (R01618, EC 2.7.7.53). Catalysed by sulfate adenylyltransferase (ADP) / ATP adenylyltransferase: CEW83_07915.
- P1,P4-Bis(5'-adenosyl)tetraphosphate <=> ADP. P1,P4-Bis(5'-adenosyl)tetraphosphate + H2O <=> 2 ADP (R00125, EC 3.6.1.41). Catalysed by bis(5'-nucleosyl)-tetraphosphatase (symmetrical): CEW83_17620.
- AMP <=> Adenine. AMP + H2O <=> Adenine + D-Ribose 5-phosphate (R00182, EC 3.2.2.4). Catalysed by AMP nucleosidase: CEW83_14645.
- AMP <=> Adenosine. ATP + Adenosine <=> ADP + AMP (R00185, EC 2.7.1.20). Catalysed by adenosine kinase: CEW83_18285.
- Adenosine <=> Adenine. Adenosine + Orthophosphate <=> Adenine + alpha-D-Ribose 1-phosphate (R01561, EC 2.4.2.1). Catalysed by purine-nucleoside/S-methyl-5'-thioadenosine phosphorylase / adenosine deaminase: CEW83_00260; purine/pyrimidine-nucleoside phosphorylase: CEW83_08015.
- P1,P4-Bis(5'-adenosyl)tetraphosphate <=> ADP. ADP + ATP <=> Orthophosphate + P1,P4-Bis(5'-adenosyl)tetraphosphate (R00126, EC 2.7.7.53). Catalysed by sulfate adenylyltransferase (ADP) / ATP adenylyltransferase: CEW83_07915.
- ATP <=> 3',5'-Cyclic AMP. ATP <=> 3',5'-Cyclic AMP + Diphosphate (R00089, EC 4.6.1.1). Catalysed by adenylate cyclase: CEW83_12215, CEW83_18265.
- 3',5'-Cyclic AMP <=> AMP. 3',5'-Cyclic AMP + H2O <=> AMP (R00191, EC 3.1.4.53). Catalysed by 3',5'-cyclic-AMP phosphodiesterase: CEW83_11490.
- dATP <=> dADP. dATP + Pyruvate <=> dADP + Phosphoenolpyruvate (R01138, EC 2.7.1.40). Catalysed by pyruvate kinase: pyk.
- dADP <=> dAMP. ATP + dAMP <=> ADP + dADP (R01547, EC 2.7.4.3). Catalysed by adenylate kinase: CEW83_08070.
- dAMP <=> Deoxyadenosine. dAMP + H2O <=> Deoxyadenosine + Orthophosphate (R02088, EC 3.1.3.5). Catalysed by 5'/3'-nucleotidase: CEW83_00800.
- Methanesulfonic acid <=> Sulfite. Methanesulfonic acid + NADH + H+ + Oxygen <=> Formaldehyde + NAD+ + Sulfite + H2O (R09513, EC 1.14.13.111). Catalysed by toluene monooxygenase system ferredoxin subunit: CEW83_16210.
- Methanethiol <=> Dimethyl sulfide. S-Adenosyl-L-methionine + Methanethiol <=> S-Adenosyl-L-homocysteine + Dimethyl sulfide (R11546, EC 2.1.1.334). Catalysed by methanethiol S-methyltransferase: CEW83_03375.
- Cob(I)yrinate a,c diamide <=> Adenosyl cobyrinate a,c diamide. Cob(I)yrinate a,c diamide + ATP <=> Adenosyl cobyrinate a,c diamide + Triphosphate (R05220, EC 2.5.1.17). Catalysed by cob(I)alamin adenosyltransferase: CEW83_10105; cob(I)alamin adenosyltransferase: cobO.
- Hypoxanthine <=> Adenine. Adenine + H2O <=> Hypoxanthine + Ammonia (R01244, EC 3.5.4.2). Catalysed by adenine deaminase: CEW83_13845.
- IMP <=> Hypoxanthine. IMP + Diphosphate <=> Hypoxanthine + 5-Phospho-alpha-D-ribose 1-diphosphate (R01132, EC 2.4.2.8). Catalysed by hypoxanthine phosphoribosyltransferase: CEW83_20015.
- Dimethylallyl diphosphate <=> tRNA containing 6-isopentenyladenosine. Dimethylallyl diphosphate + tRNA adenine <=> Diphosphate + tRNA containing 6-isopentenyladenosine (R01122, EC 2.5.1.75). Catalysed by tRNA dimethylallyltransferase: CEW83_08945.
- 3-Methyl-2-oxobutanoic acid <=> L-Valine. L-Valine + Pyruvate <=> 3-Methyl-2-oxobutanoic acid + L-Alanine (R01215, EC 2.6.1.66). Catalysed by alanine-synthesizing transaminase: CEW83_05900.
- 3-Methyl-2-oxobutanoic acid <=> L-Valine. L-Valine + H2O + NAD+ <=> 3-Methyl-2-oxobutanoic acid + Ammonia + NADH + H+ (R01434, EC 1.4.1.9). Catalysed by leucine dehydrogenase: CEW83_10655.
- (S)-3-Methyl-2-oxopentanoic acid <=> L-Isoleucine. L-Isoleucine + NAD+ + H2O <=> (S)-3-Methyl-2-oxopentanoic acid + Ammonia + NADH + H+ (R02196, EC 1.4.1.9). Catalysed by leucine dehydrogenase: CEW83_10655.
- D-Fructose <=> D-Fructose 6-phosphate. ATP + D-Fructose <=> ADP + D-Fructose 6-phosphate (R00760, EC 2.7.1.4). Catalysed by fructokinase: CEW83_13995.
- D-Fructose 1-phosphate <=> Glycerone phosphate. D-Fructose 1-phosphate <=> Glycerone phosphate + D-Glyceraldehyde (R02568, EC 4.1.2.13). Catalysed by fructose-bisphosphate aldolase, class II: CEW83_20530, CEW83_20585.
- D-Mannose <=> D-Mannose 6-phosphate. Protein N(pi)-phospho-L-histidine + D-Mannose <=> Protein histidine + D-Mannose 6-phosphate (R02630, EC 2.7.1.191). Catalysed by mannose PTS system EIIA component: CEW83_17935.
- beta-D-Glucose <=> beta-D-Glucose 6-phosphate. ATP + beta-D-Glucose <=> ADP + beta-D-Glucose 6-phosphate (R01600, EC 2.7.1.2). Catalysed by glucokinase: CEW83_09665.
- CTP <=> CMP. CTP + H2O <=> CMP + Diphosphate (R00515, EC 3.6.1.-). Catalysed by nucleoside triphosphate pyrophosphatase: CEW83_19810.
- CMP <=> Cytidine. CMP + H2O <=> Cytidine + Orthophosphate (R00511, EC 3.1.3.5). Catalysed by 5'/3'-nucleotidase: CEW83_00800.
- Uracil <=> Cytosine. Cytosine + H2O <=> Uracil + Ammonia (R00974, EC 3.5.4.1). Catalysed by cytosine/creatinine deaminase: CEW83_05625.
- Cytidine <=> Cytosine. Cytidine + Orthophosphate <=> Cytosine + alpha-D-Ribose 1-phosphate (R02296, EC 2.4.2.2). Catalysed by purine/pyrimidine-nucleoside phosphorylase: CEW83_08015.
- dCTP <=> dCMP. dCTP + H2O <=> dCMP + Diphosphate (R01668, EC 3.6.1.12). Catalysed by dCTP diphosphatase: CEW83_07045.
- dCTP <=> dUTP. dCTP + H2O <=> dUTP + Ammonia (R02325, EC 3.5.4.13). Catalysed by dCTP deaminase: CEW83_19475.
- dUDP <=> dUMP. ATP + dUMP <=> ADP + dUDP (R02098, EC 2.7.4.9). Catalysed by dTMP kinase: CEW83_03950.
- Glutaconyl-1-CoA <=> Crotonoyl-CoA. Glutaconyl-1-CoA <=> Crotonoyl-CoA + CO2 (R03028, EC 1.3.8.6, 7.2.4.5). Catalysed by carboxybiotin decarboxylase: CEW83_11080.
- D-Lysine <=> 6-Amino-2-oxohexanoate. D-Lysine + 2-Oxo acid <=> 6-Amino-2-oxohexanoate + D-Amino acid (R02851, EC 2.6.1.21). Catalysed by D-alanine transaminase: CEW83_15230.
- L-Serine <=> D-Serine (R00589, EC 5.1.1.10). Catalysed by amino-acid racemase: CEW83_05570.
- L-Serine <=> Dehydroalanine. L-Serine <=> Dehydroalanine + H2O (R00590, EC 4.3.1.17). Catalysed by L-serine dehydratase: CEW83_00680.
- L-Serine <=> 5,10-Methylenetetrahydromethanopterin. L-Serine + 5,6,7,8-Tetrahydromethanopterin <=> 5,10-Methylenetetrahydromethanopterin + Glycine + H2O (R09099, EC 2.1.2.1). Catalysed by glycine hydroxymethyltransferase: glyA.
- D-Glycerate <=> 2-Hydroxy-3-oxopropanoate. D-Glycerate + NAD+ <=> 2-Hydroxy-3-oxopropanoate + NADH + H+ (R01745, EC 1.1.1.60). Catalysed by 2-hydroxy-3-oxopropionate reductase: CEW83_11630, CEW83_11635.
- D-Glycerate <=> 2-Hydroxy-3-oxopropanoate. D-Glycerate + NADP+ <=> 2-Hydroxy-3-oxopropanoate + NADPH + H+ (R01747, EC 1.1.1.60). Catalysed by 2-hydroxy-3-oxopropionate reductase: CEW83_11630, CEW83_11635.
- N-Acetyl-D-glucosamine <=> N-Acetyl-alpha-D-glucosamine 1-phosphate. N-Acetyl-D-glucosamine + ATP <=> N-Acetyl-alpha-D-glucosamine 1-phosphate + ADP (R08968, EC 2.7.1.162, 2.7.1.-). Catalysed by N-acetylmuramate 1-kinase: CEW83_20390.

This pathway is Metabolic pathways - Parazoarcus communis.
KEGG pathway acom01100
